Arginine biosynthesis in Saccharomyces cerevisiae S288C
Subsystem of Model Exported from COBRA Toolbox (hongzhonglu/yeast_GEM_multi_omics_analysis), a genome-scale metabolic model of Saccharomyces cerevisiae S288C. It holds 9 reactions and 8 genes.

1. N-acteylglutamate synthase (r_0761)
   acetyl-CoA + L-glutamate <-> coenzyme A + H+ + N-acetyl-L-glutamate  (cytoplasm)
   Genes: ARG2 or ARG7

2. acetylglutamate kinase (r_0115)
   ATP + N-acetyl-L-glutamate -> ADP + N-acetyl-L-gamma-glutamyl phosphate  (cytoplasm)
   Genes: ARG56

3. N-acetyl-g-glutamyl-phosphate reductase (r_0759)
   H+ + N-acetyl-L-gamma-glutamyl phosphate + NADPH -> 2-acetamido-5-oxopentanoate + NADP(+) + phosphate  (cytoplasm)
   Genes: ARG56

4. acteylornithine transaminase (r_0118)
   2-acetamido-5-oxopentanoate + L-glutamate -> 2-oxoglutarate + N(2)-acetyl-L-ornithine  (cytoplasm)
   Genes: ARG8

5. ornithine transacetylase (r_0818)
   L-glutamate + N(2)-acetyl-L-ornithine -> N-acetyl-L-glutamate + ornithine  (cytoplasm)
   Genes: ARG7

6. arginase (r_0206)
   H2O + L-arginine -> ornithine + urea  (cytoplasm)
   Genes: CAR1

7. ornithine carbamoyltransferase (r_0816)
   carbamoyl phosphate + ornithine -> H+ + L-citrulline + phosphate  (cytoplasm)
   Genes: ARG3

8. argininosuccinate synthase (r_0208)
   ATP + L-aspartate + L-citrulline <-> (N(omega)-L-arginino)succinic acid + AMP + diphosphate + H+  (cytoplasm)
   Genes: ARG1
   Note: MetaNetX ID curated (PR #220)

9. argininosuccinate lyase (r_0207)
   (N(omega)-L-arginino)succinic acid <-> fumarate + L-arginine  (cytoplasm)
   Genes: ARG4
   Note: MetaNetX ID curated (PR #220)

Genes: ARG56, ARG8, CAR1, ARG4, ARG1, ARG2, ARG7, ARG3